MegaModel for ASV00033 from 4 GCFs (ModelSEED/ProjectNotebooks): Threonine and Lysine Metabolism
Organism: Bifidobacterium adolescentis ATCC 15703
11 reactions and 12 genes.
The model file names no subsystems; reactions are grouped by the subsystem or pathway that their identifiers have in BiGG, VMH, KEGG or MetaCyc, so a group may be only a fragment of its pathway.

- L-homoserine + NADP+ ⇌ L-Aspartate 4-semialdehyde + H+ + NADPH in the cytosol. homoserine dehydrogenase (NADPH) (EC 1.1.1.3), encoded by 367928.6.1495.peg.
- L-Aspartate 4-semialdehyde + NADP+ + phosphate ⇌ 4-Phospho-L-aspartate + H+ + NADPH in the cytosol. aspartate-semialdehyde dehydrogenase (EC 1.2.1.11), encoded by 367928.6.146_2.peg.
- L-Aspartate 4-semialdehyde + Pyruvate → 2,3-Dihydrodipicolinate + 2 H2O + H+ in the cytosol. dihydrodipicolinate synthase (EC 4.3.3.7), encoded by 367928.17.peg.1400.
- 2,3-Dihydrodipicolinate + H+ + NADPH → 2,3,4,5-Tetrahydrodipicolinate + NADP+ in the cytosol. dihydrodipicolinate reductase (NADPH) (EC 1.3.1.26), encoded by 367928.17.peg.1406.
- H2O + Succinyl-CoA + 2,3,4,5-Tetrahydrodipicolinate → CoA + N-Succinyl-2-L-amino-6-oxoheptanedioate in the cytosol. tetrahydrodipicolinate succinylase (EC 2.3.1.117), encoded by 367928.6.495.peg.
- 2-Oxoglutarate + N-Succinyl-LL-2,6-diaminoheptanedioate ⇌ N-Succinyl-2-L-amino-6-oxoheptanedioate + L-glutamate in the cytosol. succinyldiaminopimelate transaminase (EC 2.6.1.17), encoded by 367928.6.322_10.peg or 367928.6.998_8.peg.
- ATP + L-homoserine → O-phosphonato-L-homoserine(2-) + ADP + H+ in the cytosol. homoserine kinase (EC 2.7.1.39), encoded by 367928.6.1494_6.peg.
- H2O + O-phosphonato-L-homoserine(2-) → phosphate + L-threonine in the cytosol. Threonine Synthase (EC 4.2.3.1), encoded by 367928.6.977.peg.
- N-Succinyl-LL-2,6-diaminoheptanedioate + H2O → LL-2,6-Diaminoheptanedioate + Succinate in the cytosol. succinyl-diaminopimelate desuccinylase (EC 3.5.1.18), encoded by 367928.6.257.peg.
- LL-2,6-Diaminoheptanedioate ⇌ meso-2,6-Diaminoheptanedioate in the cytosol. diaminopimelate epimerase (EC 5.1.1.7), encoded by 367928.6.peg.1255.
- meso-2,6-Diaminoheptanedioate + H+ → L-lysine + CO2 in the cytosol. diaminopimelate decarboxylase (EC 4.1.1.20), encoded by 367928.6.285_22.peg.

Genes: 367928.6.146_2.peg, 367928.6.285_22.peg, 367928.6.peg.1255, 367928.17.peg.1406, 367928.17.peg.1400, 367928.6.1495.peg, 367928.6.1494_6.peg, 367928.6.257.peg, 367928.6.322_10.peg, 367928.6.998_8.peg, 367928.6.495.peg, 367928.6.977.peg